SRR9221959.asm1 (Gibbons-Lab/2021_microbiome_course_data): Cofactor and Prosthetic Group Metabolism
Organism: an organism or community that the file does not name
19 reactions and 24 genes.
The model file names no subsystems; reactions are grouped by the subsystem or pathway that their identifiers have in BiGG, VMH, KEGG or MetaCyc, so a group may be only a fragment of its pathway.

1. 4-(cytidine 5'-diphospho)-2-C-methyl-D-erythritol kinase
   4-(cytidine 5'-diphospho)-2-C-methyl-D-erythritol + ATP => 2-phospho-4-(cytidine 5'-diphospho)-2-C-methyl-D-erythritol + ADP + H+  (cytosol)
   Genes: k79_50_67

2. Dephospho-CoA kinase
   ATP + Dephospho-CoA => ADP + Coenzyme A + H+  (cytosol)
   Genes: k79_140_40

3. ATP:GTP 3'-diphosphotransferase, EC 2.7.6.5
   ATP + GTP => AMP + Guanosine 3'-diphosphate 5'-triphosphate + H+  (cytosol)
   Genes: k79_90_144 or k79_96_3
   Rhea 22088, 22089; KEGG R00429; MetaNetX MNXR100457

4. 6-hydroxymethyl-dihydropterin pyrophosphokinase
   6-hydroxymethyl dihydropterin + ATP => 6-hydroxymethyl-dihydropterin pyrophosphate + AMP + H+  (cytosol)
   Genes: k79_22_28

5. NAD kinase
   ATP + Nicotinamide adenine dinucleotide => ADP + Nicotinamide adenine dinucleotide phosphate + H+  (cytosol)
   Genes: k79_96_2

6. Nicotinamide ribonucleotide phosphohydrolase
   H2O + NMN => Phosphate + N Ribosylnicotinamide  (cytosol)
   Genes: k79_89_22

7. Purine-nucleoside phosphorylase
   Phosphate + N Ribosylnicotinamide <=> Nicotinamide + Alpha-D-Ribose 1-phosphate + H+  (cytosol)
   Genes: k79_90_114

8. Nucleotide phosphatase
   Nicotinate D-ribonucleoside + Phosphate <=> Nicotinate + Alpha-D-Ribose 1-phosphate + H+  (cytosol)
   Genes: k79_90_114

9. Phosphopantothenate-cysteine ligase
   D-4'-Phosphopantothenate + CTP + L-Cysteine => N-((R)-4-Phosphopantothenoyl)-L-cysteine + CMP + Diphosphate + H+  (cytosol)
   Genes: k79_33_10

10. Pyridoxal kinase
   ATP + Pyridoxal => ADP + Pyridoxal 5'-phosphate + H+  (cytosol)
   Genes: k79_84_23

11. Riboflavin kinase
   ATP + Riboflavin C17H20N4O6 => ADP + FMN C17H19N4O9P + H+  (cytosol)
   Genes: k79_30_21

12. FMN adenylyltransferase
   ATP + FMN C17H19N4O9P + H+ => Flavin adenine dinucleotide oxidized + Diphosphate  (cytosol)
   Genes: k79_30_21

13. Riboflavin synthase
   4-(1-D-Ribitylamino)-5-aminouracil + 3,4-dihydroxy-2-butanone 4-phosphate => 6,7-Dimethyl-8-(1-D-ribityl)lumazine + 2 H2O + Phosphate  (cytosol)

14. Staphyloferrin A Mediated Iron Acquisition
   Fe2+ + Staphyloferrin A <=> Iron bound extracellular staphyloferrin A  (extracellular space)
   Genes: k79_70_21 and k79_70_22 and k79_70_24

15. Staphyloferrin B Mediated Iron Acquisition
   Fe2+ + Staphyloferrin B <=> Iron bound extracellular staphyloferrin B  (extracellular space)
   Genes: k79_70_21 and k79_70_22 and k79_70_24

16. Superoxide dismutase
   2 Superoxide anion + 2 H+ => Hydrogen peroxide + O2  (cytosol)
   Genes: k79_145_58

17. Hydrogen peroxide reductase (thioredoxin), EC 1.11.1.15, 1.11.1.16
   Hydrogen peroxide + Reduced thioredoxin => 2 H2O + Oxidized thioredoxin  (cytosol)
   Genes: k79_133_9 or k79_138_58 or k79_35_31 or k79_86_21 or k79_87_63 or (k79_133_9 and k79_19_78) or (k79_133_9 and k79_87_63) or (k79_138_58 and k79_19_78) or (k79_138_58 and k79_35_31) or (k79_138_58 and k79_87_63) or (k79_35_31 and k79_87_63) or (k79_4_19 and k79_87_63) or (k79_138_58 and k79_35_31 and k79_86_21) or (k79_138_58 and k79_35_31 and k79_87_63) or (k79_138_58 and k79_4_19 and k79_87_63)
   MetaNetX MNXR104815

18. Thiazole phosphate synthesis
   ATP + L-Cysteine + 1-deoxy-D-xylulose 5-phosphate + L-Tyrosine => 4-Hydroxy-benzyl alcohol + 4-Methyl-5-(2-phosphoethyl)-thiazole + L-Alanine + AMP + CO2 + H2O + Diphosphate + H+  (cytosol)
   Genes: k79_72_34

19. Uroporphyrinogen methyltransferase
   2 S-Adenosyl-L-methionine + Uroporphyrinogen III => 2 S-Adenosyl-L-homocysteine + Dihydrosirohydrochlorin + H+  (cytosol)
   Genes: k79_35_5

Genes: k79_50_67, k79_140_40, k79_30_21, k79_90_144, k79_96_3, k79_22_28, k79_96_2, k79_89_22, k79_90_114, k79_33_10, k79_84_23, k79_70_21, k79_70_22, k79_70_24, k79_145_58, k79_133_9, k79_138_58, k79_35_31, k79_86_21, k79_87_63, k79_19_78, k79_4_19, k79_72_34, k79_35_5